A KEGG organism pathway
Organism: Psychrobacter sp. AntiMn-1 (Prokaryotes > Bacteria > other Gammaproteobacteria > Psychrobacter)
Projected from a reference pathway through KEGG orthologs, so not all of it need apply to this organism.

Reaction sequence 1:
1) L-Aspartate => Iminoaspartate. L-Aspartate + Oxygen <=> Iminoaspartate + Hydrogen peroxide (R00481, EC 1.4.3.16). Catalysed by L-aspartate oxidase: AOT82_2588.
2) Iminoaspartate => Quinolinate. Quinolinate + 2 H2O + Orthophosphate <=> Iminoaspartate + Glycerone phosphate (R04292, EC 2.5.1.72). Catalysed by quinolinate synthase: AOT82_2589.
3) Quinolinate => Nicotinate D-ribonucleotide. Nicotinate D-ribonucleotide + Diphosphate + CO2 <=> Quinolinate + 5-Phospho-alpha-D-ribose 1-diphosphate (R03348, EC 2.4.2.19). Catalysed by nicotinate-nucleotide pyrophosphorylase (carboxylating): AOT82_2591.
4) Nicotinate D-ribonucleotide <=> Deamino-NAD+. ATP + Nicotinate D-ribonucleotide <=> Diphosphate + Deamino-NAD+ (R03005, EC 2.7.7.1, 2.7.7.18). Catalysed by nicotinate-nucleotide adenylyltransferase: AOT82_1553; HTH-type transcriptional regulator, transcriptional repressor of NAD biosynthesis genes: AOT82_2329; bifunctional NMN adenylyltransferase/nudix hydrolase: AOT82_2160.
5) Deamino-NAD+ => NAD+. ATP + Deamino-NAD+ + L-Glutamine + H2O <=> AMP + Diphosphate + NAD+ + L-Glutamate (R00257, EC 6.3.5.1). Catalysed by NAD+ synthase (glutamine-hydrolysing): AOT82_1464.

Further reactions:
- Succinate semialdehyde => Succinate. Succinate semialdehyde + NAD+ + H2O <=> Succinate + NADH + H+ (R00713, EC 1.2.1.16). Catalysed by succinate-semialdehyde dehydrogenase / glutarate-semialdehyde dehydrogenase: AOT82_1130, AOT82_777, AOT82_780.
- Succinate semialdehyde => Succinate. Succinate semialdehyde + NADP+ + H2O <=> Succinate + NADPH + H+ (R00714, EC 1.2.1.16, 1.2.1.79). Catalysed by succinate-semialdehyde dehydrogenase / glutarate-semialdehyde dehydrogenase: AOT82_1130, AOT82_777, AOT82_780.
- Nicotinate D-ribonucleotide <=> Nicotinate. Nicotinate D-ribonucleotide + Diphosphate + ADP + Orthophosphate <=> Nicotinate + 5-Phospho-alpha-D-ribose 1-diphosphate + ATP + H2O + H+ (R01724, EC 6.3.4.21). Catalysed by nicotinate phosphoribosyltransferase: AOT82_155.
- Nicotinate D-ribonucleotide => Nicotinate D-ribonucleoside. Nicotinate D-ribonucleotide + H2O <=> Nicotinate D-ribonucleoside + Orthophosphate (R03346, EC 3.1.3.5). Catalysed by 5'-nucleotidase: AOT82_2099; 5'/3'-nucleotidase: AOT82_2644.
- Deamino-NAD+ => Nicotinate D-ribonucleotide. Deamino-NAD+ + H2O <=> AMP + Nicotinate D-ribonucleotide (R03004, EC 3.6.1.22, 3.6.1.9). Catalysed by NAD+ diphosphatase: AOT82_744; nucleoside triphosphate diphosphatase: AOT82_1673.
- NAD+ => Nicotinamide D-ribonucleotide. NAD+ + H2O <=> AMP + Nicotinamide D-ribonucleotide (R00103, EC 3.6.1.22, 3.6.1.9). Catalysed by NAD+ diphosphatase: AOT82_744; nucleoside triphosphate diphosphatase: AOT82_1673.
- Nicotinamide D-ribonucleotide <=> NAD+. ATP + Nicotinamide D-ribonucleotide <=> Diphosphate + NAD+ (R00137, EC 2.7.7.1, 2.7.7.18). Catalysed by nicotinate-nucleotide adenylyltransferase: AOT82_1553; HTH-type transcriptional regulator, transcriptional repressor of NAD biosynthesis genes: AOT82_2329; bifunctional NMN adenylyltransferase/nudix hydrolase: AOT82_2160.
- NAD+ => NADP+. ATP + NAD+ <=> ADP + NADP+ (R00104, EC 2.7.1.23). Catalysed by NAD+ kinase: AOT82_2773.
- NAD+ <=> NADP+. NADPH + NAD+ <=> NADP+ + NADH (R00112, EC 1.6.1.1). Catalysed by NAD(P) transhydrogenase: AOT82_98.
- NAD+ => Nicotinamide. NAD+ + Histone N6-acetyl-L-lysine + H2O <=> Nicotinamide + Histone-L-lysine + O-Acetyl-ADP-ribose + H+ (R10633, EC 2.3.1.286). Catalysed by NAD-dependent protein deacetylase/lipoamidase: AOT82_1278.
- NAD+ => Nicotinamide. NAD+ + Protein N6-acetyl-L-lysine + H2O <=> Nicotinamide + Protein lysine + O-Acetyl-ADP-ribose + H+ (R10634, EC 2.3.1.286). Catalysed by NAD-dependent protein deacetylase/lipoamidase: AOT82_1278.
- NAD+ <=> NADP+. NADPH + NAD+ + H+ <=> NADP+ + NADH + H+ (R13176, EC 7.1.1.1). Catalysed by proton-translocating NAD(P)+ transhydrogenase subunit alpha: AOT82_2527, AOT82_2528; proton-translocating NAD(P)+ transhydrogenase subunit beta: AOT82_2529.
- Nicotinamide D-ribonucleotide <=> Nicotinamide. Nicotinamide D-ribonucleotide + Diphosphate <=> Nicotinamide + 5-Phospho-alpha-D-ribose 1-diphosphate (R01271, EC 2.4.2.12). Catalysed by nicotinamide phosphoribosyltransferase: AOT82_2159.
- Nicotinamide D-ribonucleotide => Nicotinamide-beta-riboside. Nicotinamide D-ribonucleotide + H2O <=> Nicotinamide-beta-riboside + Orthophosphate (R02323, EC 3.1.3.5). Catalysed by 5'-nucleotidase: AOT82_2099; 5'/3'-nucleotidase: AOT82_2644.
- Nicotinamide-beta-riboside => Nicotinamide D-ribonucleotide. ATP + Nicotinamide-beta-riboside <=> ADP + Nicotinamide D-ribonucleotide (R02324, EC 2.7.1.22). Catalysed by HTH-type transcriptional regulator, transcriptional repressor of NAD biosynthesis genes: AOT82_2329.

Name of this pathway: Nicotinate and nicotinamide metabolism - Psychrobacter sp. AntiMn-1
KEGG pathway psya00760
Class: Metabolism > Metabolism of cofactors and vitamins

Modules complete in this genome:
- NAD biosynthesis, aspartate => quinolinate => NAD (M00115)
